# Fatty acid metabolism - Acetivibrio clariflavus
KEGG pathway ccl01212
Organism: Acetivibrio clariflavus (Prokaryotes > Bacteria > Clostridia > Acetivibrio)
Genes are placed on KEGG's reference pathway by orthology. The organism may not use every step.
Class: Pathway map

Fatty acid biosynthesis, elongation (module M00083, complete in this genome)
1) Acetyl-[acyl-carrier protein] + Malonyl-[acyl-carrier protein] => Acetoacetyl-[acp]. Acetyl-[acyl-carrier protein] + Malonyl-[acyl-carrier protein] <=> Acetoacetyl-[acp] + CO2 + Acyl-carrier protein (R04355, EC 2.3.1.179). Catalysed by 3-oxoacyl-[acyl-carrier-protein] synthase II: Clocl_2376.
2) Acetoacetyl-[acp] => (3R)-3-Hydroxybutanoyl-[acyl-carrier protein]. (3R)-3-Hydroxybutanoyl-[acyl-carrier protein] + NADP+ <=> Acetoacetyl-[acp] + NADPH + H+ (R04533, EC 1.1.1.100). Catalysed by 3-oxoacyl-[acyl-carrier protein] reductase: Clocl_1010, Clocl_1027, Clocl_2378.
3) (3R)-3-Hydroxybutanoyl-[acyl-carrier protein] => But-2-enoyl-[acyl-carrier protein]. (3R)-3-Hydroxybutanoyl-[acyl-carrier protein] <=> But-2-enoyl-[acyl-carrier protein] + H2O (R04428, EC 4.2.1.59). Catalysed by 3-hydroxyacyl-[acyl-carrier-protein] dehydratase: Clocl_0318.
4) But-2-enoyl-[acyl-carrier protein] => Butyryl-[acp]. Butyryl-[acp] + NAD+ <=> But-2-enoyl-[acyl-carrier protein] + NADH + H+ (R04429, EC 1.3.1.9). Catalysed by enoyl-[acyl-carrier protein] reductase / trans-2-enoyl-CoA reductase (NAD+): Clocl_1655.
5) Butyryl-[acp] + Malonyl-[acyl-carrier protein] => 3-Oxohexanoyl-[acp]. Butyryl-[acp] + Malonyl-[acyl-carrier protein] <=> 3-Oxohexanoyl-[acp] + CO2 + Acyl-carrier protein (R04952, EC 2.3.1.179). Catalysed by 3-oxoacyl-[acyl-carrier-protein] synthase II: Clocl_2376.
6) 3-Oxohexanoyl-[acp] => (3R)-3-Hydroxyhexanoyl-[acyl-carrier protein]. (3R)-3-Hydroxyhexanoyl-[acyl-carrier protein] + NADP+ <=> 3-Oxohexanoyl-[acp] + NADPH + H+ (R04953, EC 1.1.1.100). Catalysed by 3-oxoacyl-[acyl-carrier protein] reductase: Clocl_1010, Clocl_1027, Clocl_2378.
7) (3R)-3-Hydroxyhexanoyl-[acyl-carrier protein] => trans-Hex-2-enoyl-[acp]. (3R)-3-Hydroxyhexanoyl-[acyl-carrier protein] <=> trans-Hex-2-enoyl-[acp] + H2O (R04954, EC 4.2.1.59). Catalysed by 3-hydroxyacyl-[acyl-carrier-protein] dehydratase: Clocl_0318.
8) trans-Hex-2-enoyl-[acp] => Hexanoyl-[acp]. Hexanoyl-[acp] + NAD+ <=> trans-Hex-2-enoyl-[acp] + NADH + H+ (R04955, EC 1.3.1.9). Catalysed by enoyl-[acyl-carrier protein] reductase / trans-2-enoyl-CoA reductase (NAD+): Clocl_1655.
9) Hexanoyl-[acp] + Malonyl-[acyl-carrier protein] => 3-Oxooctanoyl-[acp]. Hexanoyl-[acp] + Malonyl-[acyl-carrier protein] <=> 3-Oxooctanoyl-[acp] + CO2 + Acyl-carrier protein (R04957, EC 2.3.1.179). Catalysed by 3-oxoacyl-[acyl-carrier-protein] synthase II: Clocl_2376.
10) 3-Oxooctanoyl-[acp] => (3R)-3-Hydroxyoctanoyl-[acyl-carrier protein]. (3R)-3-Hydroxyoctanoyl-[acyl-carrier protein] + NADP+ <=> 3-Oxooctanoyl-[acp] + NADPH + H+ (R04536, EC 1.1.1.100). Catalysed by 3-oxoacyl-[acyl-carrier protein] reductase: Clocl_1010, Clocl_1027, Clocl_2378.
11) (3R)-3-Hydroxyoctanoyl-[acyl-carrier protein] => trans-Oct-2-enoyl-[acp]. (3R)-3-Hydroxyoctanoyl-[acyl-carrier protein] <=> trans-Oct-2-enoyl-[acp] + H2O (R04537, EC 4.2.1.59). Catalysed by 3-hydroxyacyl-[acyl-carrier-protein] dehydratase: Clocl_0318.
12) trans-Oct-2-enoyl-[acp] => Octanoyl-[acp]. Octanoyl-[acp] + NAD+ <=> trans-Oct-2-enoyl-[acp] + NADH + H+ (R04958, EC 1.3.1.9). Catalysed by enoyl-[acyl-carrier protein] reductase / trans-2-enoyl-CoA reductase (NAD+): Clocl_1655.
13) Octanoyl-[acp] + Malonyl-[acyl-carrier protein] => 3-Oxodecanoyl-[acp]. Octanoyl-[acp] + Malonyl-[acyl-carrier protein] <=> 3-Oxodecanoyl-[acp] + CO2 + Acyl-carrier protein (R04960, EC 2.3.1.179). Catalysed by 3-oxoacyl-[acyl-carrier-protein] synthase II: Clocl_2376.
14) 3-Oxodecanoyl-[acp] => (3R)-3-Hydroxydecanoyl-[acyl-carrier protein]. (3R)-3-Hydroxydecanoyl-[acyl-carrier protein] + NADP+ <=> 3-Oxodecanoyl-[acp] + NADPH (R04534, EC 1.1.1.100). Catalysed by 3-oxoacyl-[acyl-carrier protein] reductase: Clocl_1010, Clocl_1027, Clocl_2378.
15) (3R)-3-Hydroxydecanoyl-[acyl-carrier protein] => trans-Dec-2-enoyl-[acp]. (3R)-3-Hydroxydecanoyl-[acyl-carrier protein] <=> trans-Dec-2-enoyl-[acp] + H2O (R04535, EC 4.2.1.59). Catalysed by 3-hydroxyacyl-[acyl-carrier-protein] dehydratase: Clocl_0318.
16) trans-Dec-2-enoyl-[acp] => Decanoyl-[acp]. Decanoyl-[acp] + NAD+ <=> trans-Dec-2-enoyl-[acp] + NADH + H+ (R04961, EC 1.3.1.9). Catalysed by enoyl-[acyl-carrier protein] reductase / trans-2-enoyl-CoA reductase (NAD+): Clocl_1655.
17) Decanoyl-[acp] + Malonyl-[acyl-carrier protein] => 3-Oxododecanoyl-[acp]. Decanoyl-[acp] + Malonyl-[acyl-carrier protein] <=> 3-Oxododecanoyl-[acp] + CO2 + Acyl-carrier protein (R04963, EC 2.3.1.179). Catalysed by 3-oxoacyl-[acyl-carrier-protein] synthase II: Clocl_2376.
18) 3-Oxododecanoyl-[acp] => (3R)-3-Hydroxydodecanoyl-[acyl-carrier protein]. (3R)-3-Hydroxydodecanoyl-[acyl-carrier protein] + NADP+ <=> 3-Oxododecanoyl-[acp] + NADPH + H+ (R04964, EC 1.1.1.100). Catalysed by 3-oxoacyl-[acyl-carrier protein] reductase: Clocl_1010, Clocl_1027, Clocl_2378.
19) (3R)-3-Hydroxydodecanoyl-[acyl-carrier protein] => trans-Dodec-2-enoyl-[acp]. (3R)-3-Hydroxydodecanoyl-[acyl-carrier protein] <=> trans-Dodec-2-enoyl-[acp] + H2O (R04965, EC 4.2.1.59). Catalysed by 3-hydroxyacyl-[acyl-carrier-protein] dehydratase: Clocl_0318.
20) trans-Dodec-2-enoyl-[acp] => Dodecanoyl-[acyl-carrier protein]. Dodecanoyl-[acyl-carrier protein] + NAD+ <=> trans-Dodec-2-enoyl-[acp] + NADH + H+ (R04724, EC 1.3.1.9). Catalysed by enoyl-[acyl-carrier protein] reductase / trans-2-enoyl-CoA reductase (NAD+): Clocl_1655.
21) Dodecanoyl-[acyl-carrier protein] + Malonyl-[acyl-carrier protein] => 3-Oxotetradecanoyl-[acp]. Dodecanoyl-[acyl-carrier protein] + Malonyl-[acyl-carrier protein] <=> 3-Oxotetradecanoyl-[acp] + CO2 + Acyl-carrier protein (R04726, EC 2.3.1.179). Catalysed by 3-oxoacyl-[acyl-carrier-protein] synthase II: Clocl_2376.
22) 3-Oxotetradecanoyl-[acp] => (3R)-3-Hydroxytetradecanoyl-[acyl-carrier protein]. (3R)-3-Hydroxytetradecanoyl-[acyl-carrier protein] + NADP+ <=> 3-Oxotetradecanoyl-[acp] + NADPH + H+ (R04566, EC 1.1.1.100). Catalysed by 3-oxoacyl-[acyl-carrier protein] reductase: Clocl_1010, Clocl_1027, Clocl_2378.
23) (3R)-3-Hydroxytetradecanoyl-[acyl-carrier protein] => trans-Tetradec-2-enoyl-[acp]. (3R)-3-Hydroxytetradecanoyl-[acyl-carrier protein] <=> trans-Tetradec-2-enoyl-[acp] + H2O (R04568, EC 4.2.1.59). Catalysed by 3-hydroxyacyl-[acyl-carrier-protein] dehydratase: Clocl_0318.
24) trans-Tetradec-2-enoyl-[acp] => Tetradecanoyl-[acp]. Tetradecanoyl-[acp] + NAD+ <=> trans-Tetradec-2-enoyl-[acp] + NADH + H+ (R04966, EC 1.3.1.9). Catalysed by enoyl-[acyl-carrier protein] reductase / trans-2-enoyl-CoA reductase (NAD+): Clocl_1655.
25) Tetradecanoyl-[acp] + Malonyl-[acyl-carrier protein] => 3-Oxohexadecanoyl-[acp]. Tetradecanoyl-[acp] + Malonyl-[acyl-carrier protein] <=> 3-Oxohexadecanoyl-[acp] + CO2 + Acyl-carrier protein (R04968, EC 2.3.1.179). Catalysed by 3-oxoacyl-[acyl-carrier-protein] synthase II: Clocl_2376.
26) 3-Oxohexadecanoyl-[acp] => (3R)-3-Hydroxypalmitoyl-[acyl-carrier protein]. (3R)-3-Hydroxypalmitoyl-[acyl-carrier protein] + NADP+ <=> 3-Oxohexadecanoyl-[acp] + NADPH + H+ (R04543, EC 1.1.1.100). Catalysed by 3-oxoacyl-[acyl-carrier protein] reductase: Clocl_1010, Clocl_1027, Clocl_2378.
27) (3R)-3-Hydroxypalmitoyl-[acyl-carrier protein] => trans-Hexadec-2-enoyl-[acp]. (3R)-3-Hydroxypalmitoyl-[acyl-carrier protein] <=> trans-Hexadec-2-enoyl-[acp] + H2O (R04544, EC 4.2.1.59). Catalysed by 3-hydroxyacyl-[acyl-carrier-protein] dehydratase: Clocl_0318.
28) trans-Hexadec-2-enoyl-[acp] => Hexadecanoyl-[acp]. Hexadecanoyl-[acp] + NAD+ <=> trans-Hexadec-2-enoyl-[acp] + NADH + H+ (R04969, EC 1.3.1.9). Catalysed by enoyl-[acyl-carrier protein] reductase / trans-2-enoyl-CoA reductase (NAD+): Clocl_1655.

Fatty acid biosynthesis, initiation (module M00082, partly present)
1) Acetyl-CoA => Malonyl-CoA. Reaction R00742. No gene is listed for this step.
2) Malonyl-CoA => Malonyl-[acyl-carrier protein]. Malonyl-CoA + Acyl-carrier protein <=> CoA + Malonyl-[acyl-carrier protein] (R01626, EC 2.3.1.39). Catalysed by [acyl-carrier-protein] S-malonyltransferase: Clocl_2379, Clocl_2664.
3) From the substrate of step 1: Acetyl-CoA => Acetyl-[acyl-carrier protein]. Reaction R01624. No gene is listed for this step.
4) Acetyl-[acyl-carrier protein] + Malonyl-[acyl-carrier protein] => Acetoacetyl-[acp]. Reaction R04355 (Clocl_2376), as in step 1 of module M00083.
  Alternative to steps 3-4: Acetyl-CoA + Malonyl-[acyl-carrier protein] => Acetoacetyl-[acp]. Acetyl-CoA + Malonyl-[acyl-carrier protein] <=> Acetoacetyl-[acp] + CoA + CO2 (R10707, EC 2.3.1.180). Catalysed by 3-oxoacyl-[acyl-carrier-protein] synthase III: Clocl_1859, Clocl_1861, Clocl_2380.

Further reactions
  Hexadecanoic acid => Palmitoyl-CoA. ATP + Hexadecanoic acid + CoA <=> AMP + Palmitoyl-CoA + Diphosphate (R01280, EC 6.2.1.3). Catalysed by long-chain-fatty-acid---CoA ligase: Clocl_1719, Clocl_1858, Clocl_3390, Clocl_3396, Clocl_3969.
  Hexadecanoyl-[acp] => 3-Oxostearoyl-[acp]. Hexadecanoyl-[acp] + Malonyl-[acyl-carrier protein] <=> 3-Oxostearoyl-[acp] + Acyl-carrier protein + CO2 (R07762, EC 2.3.1.179). Catalysed by 3-oxoacyl-[acyl-carrier-protein] synthase II: Clocl_2376.
  3-Oxostearoyl-[acp] => (3R)-3-Hydroxyoctadecanoyl-[acyl-carrier protein]. 3-Oxostearoyl-[acp] + NADPH + H+ <=> (3R)-3-Hydroxyoctadecanoyl-[acyl-carrier protein] + NADP+ (R07763, EC 1.1.1.100). Catalysed by 3-oxoacyl-[acyl-carrier protein] reductase: Clocl_1010, Clocl_1027, Clocl_2378.
  (3R)-3-Hydroxyoctadecanoyl-[acyl-carrier protein] => (2E)-Octadecenoyl-[acp]. (3R)-3-Hydroxyoctadecanoyl-[acyl-carrier protein] <=> (2E)-Octadecenoyl-[acp] + H2O (R07764, EC 2.3.1.-, 4.2.1.-). Catalysed by 3-hydroxyacyl-[acyl-carrier-protein] dehydratase: Clocl_0318.

Modules complete in this genome
  beta-Oxidation, acyl-CoA synthesis (M00086)
  Fatty acid biosynthesis, elongation (M00083)
